One subsystem of SRR9220687.asm1 (Gibbons-Lab/2021_microbiome_course_data), a genome-scale metabolic model of an organism or community that the file does not name: 4 reactions and 1 gene.
The model file names no subsystems; reactions are grouped by the subsystem or pathway that their identifiers have in BiGG, VMH, KEGG or MetaCyc, so a group may be only a fragment of its pathway.

reaction | equation | compartment | EC | gene rule | PMID
3-oxoadipate enol-lactone hydrolase | 5-Oxo-4,5-dihydrofuran-2-acetate + H2O → 3-Oxoadipate + H+ | cytosol | 3.1.1.24 | - | -
3-oxoadipate CoA-transferase | 3-Oxoadipate + Succinyl-CoA → 3-Oxoadipyl-CoA + Succinate | cytosol | 2.8.3.6 | - | -
Protocatechuate 3 4 dioxygenase | 3,4-Dihydroxybenzoate + O2 → Cis,cis-Butadiene-1,2,4-tricarboxylate + 2 H+ | cytosol | 1.13.11.3 | - | -
3 carboxy cis cis muconate cycloisomerase | Cis,cis-Butadiene-1,2,4-tricarboxylate + H+ → 4-Carboxymuconolactone | cytosol | 5.5.1.2 | k141_12_100 | -

Subsystem: Aromatic Compounds Degradation, B Ketoadipate pathway